Two-component system - Methanosarcina sp. 795
KEGG pathway metw02020
Organism: Methanosarcina sp. 795 (Prokaryotes > Archaea > Methanobacteriota > Methanosarcina)
Derived from the reference map by orthology, which does not show that the pathway is active here.
Only part of this genome's gene assignments is listed here.
Class: Environmental Information Processing > Signal transduction

Two-component signal transduction systems enable bacteria to sense, respond, and adapt to changes in their environment or in their intracellular state. Each two-component system consists of a sensor protein-histidine kinase (HK) and a response regulator (RR). In the prototypical two-component pathway, the sensor HK phosphorylates its own conserved His residue in response to a signal(s) in the environment. Subsequently, the phosphoryl group of HK is transferred onto a specific Asp residue on the RR. The activated RR can then effect changes in cellular physiology, often by regulating gene expression. Two-component pathways thus often enable cells to sense and respond to stimuli by inducing changes in transcription.

Genes:
* AAY43_01295: acetyl-CoA acetyltransferase [K00626; EC 2.3.1.9]
